Tetrahydrobiopterin metabolism in Actinobacillus pleuropneumoniae L20
Subsystem of AGORA2 Actinobacillus pleuropneumoniae L20, a genome-scale metabolic model of Actinobacillus pleuropneumoniae L20, version 2.01. It holds 3 reactions and 3 genes.

reaction | equation | compartment | EC | gene rule | PMID
DHPR: 6, 7-Dihydropteridine Reductase | 6,7-dihydrobiopterin + H+ + NADH → NAD+ + 5,6,7,8-tetrahydrobiopterin | cytosol | 1.5.1.34 | g.1403.peg.1951 or g.1403.peg.111 | -
GTPCI: GTP Cyclohydrolase I | GTP + H2O → 7,8-dihydroneopterin 3-triphosphate(4-) + Formate + H+ | cytosol | 3.5.4.16 | 416269.6.941_1.peg | -
r0398: NADPH:6, 7-Dihydropteridine Oxidoreductase Ec:1.5.1.34 | 6,7-dihydrobiopterin + H+ + NADPH → NADP+ + 5,6,7,8-tetrahydrobiopterin | cytosol | - | g.1403.peg.1951 or g.1403.peg.111 | -